Metabolic pathways - Papio anubis (olive baboon) (part 2 of 15)
KEGG pathway panu01100
Organism: Papio anubis (olive baboon) (Eukaryotes > Animals > Mammals > Primates)
Derived from the reference map by orthology, which does not show that the pathway is active here.

beta-Oxidation (module M00087, complete in this genome):
Step 28: Acetoacetyl-CoA <=> Acetyl-CoA. 2 Acetyl-CoA <=> CoA + Acetoacetyl-CoA (R00238, EC 2.3.1.16, 2.3.1.9). Catalysed by acetyl-CoA C-acetyltransferase: ACAT2, ACAT1; acetyl-CoA acyltransferase 2: ACAA2; acetyl-CoA acyltransferase: 101005262, HADHB; acetyl-CoA acyltransferase 1: ACAA1.

Fatty acid elongation in mitochondria (module M00085, complete in this genome):
Step 1: Acyl-CoA + Acetyl-CoA => 3-Oxoacyl-CoA. Acyl-CoA + Acetyl-CoA <=> CoA + 3-Oxoacyl-CoA (R00391, EC 2.3.1.16). Catalysed by acetyl-CoA acyltransferase 2: ACAA2; acetyl-CoA acyltransferase: 101005262, HADHB.
Step 2: 3-Oxoacyl-CoA => (3S)-3-Hydroxyacyl-CoA. (3S)-3-Hydroxyacyl-CoA + NAD+ <=> 3-Oxoacyl-CoA + NADH + H+ (R01778, EC 1.1.1.211, 1.1.1.35). Catalysed by 3-hydroxyacyl-CoA dehydrogenase: HADH; enoyl-CoA hydratase / long-chain 3-hydroxyacyl-CoA dehydrogenase: HADHA.
Step 3: (3S)-3-Hydroxyacyl-CoA => trans-2,3-Dehydroacyl-CoA. (3S)-3-Hydroxyacyl-CoA <=> trans-2,3-Dehydroacyl-CoA + H2O (R02685, EC 4.2.1.17). Catalysed by enoyl-CoA hydratase: ECHS1; enoyl-CoA hydratase / long-chain 3-hydroxyacyl-CoA dehydrogenase: HADHA.
Step 4: trans-2,3-Dehydroacyl-CoA => Acyl-CoA. Acyl-CoA + NADP+ <=> trans-2,3-Dehydroacyl-CoA + NADPH + H+ (R07162, EC 1.3.1.38). Catalysed by mitochondrial enoyl-[acyl-carrier protein] reductase / trans-2-enoyl-CoA reductase: MECR.
Step 5: From the substrate of step 1: Butanoyl-CoA + Acetyl-CoA <=> 3-Oxohexanoyl-CoA. Reaction R01177 (ACAT2, ACAT1, ACAA2, 101005262, HADHB, ACAA1), as in step 24 of module M00087.
Step 6: 3-Oxohexanoyl-CoA <=> (S)-Hydroxyhexanoyl-CoA. Reaction R04748 (HADH, EHHADH, HADHA), as in step 23 of module M00087.
Step 7: (S)-Hydroxyhexanoyl-CoA <=> trans-Hex-2-enoyl-CoA. Reaction R04749 (ECHS1, EHHADH, HADHA), as in step 22 of module M00087.
Step 8: trans-Hex-2-enoyl-CoA <=> Hexanoyl-CoA. trans-Hex-2-enoyl-CoA + NADPH + H+ <=> Hexanoyl-CoA + NADP+ (R06985, EC 1.3.1.38). Catalysed by mitochondrial enoyl-[acyl-carrier protein] reductase / trans-2-enoyl-CoA reductase: MECR.
Step 9: Hexanoyl-CoA + Acetyl-CoA <=> 3-Oxooctanoyl-CoA. Reaction R04747 (ACAA2, 101005262, HADHB, ACAA1), as in step 20 of module M00087.
Step 10: 3-Oxooctanoyl-CoA <=> (S)-3-Hydroxyoctanoyl-CoA. Reaction R04745 (HADH, EHHADH, HADHA), as in step 19 of module M00087.
Step 11: (S)-3-Hydroxyoctanoyl-CoA <=> trans-Oct-2-enoyl-CoA. Reaction R04746 (ECHS1, EHHADH, HADHA), as in step 18 of module M00087.
Step 12: trans-Oct-2-enoyl-CoA <=> Octanoyl-CoA. Octanoyl-CoA + NADP+ <=> trans-Oct-2-enoyl-CoA + NADPH + H+ (R03776, EC 1.3.1.38). Catalysed by mitochondrial enoyl-[acyl-carrier protein] reductase / trans-2-enoyl-CoA reductase: MECR.
Step 13: Octanoyl-CoA + Acetyl-CoA <=> 3-Oxodecanoyl-CoA. Reaction R03778 (ACAA2, 101005262, HADHB, ACAA1), as in step 16 of module M00087.
Step 14: 3-Oxodecanoyl-CoA <=> (S)-Hydroxydecanoyl-CoA. Reaction R04743 (HADH, EHHADH, HADHA), as in step 15 of module M00087.
Step 15: (S)-Hydroxydecanoyl-CoA <=> trans-Dec-2-enoyl-CoA. Reaction R04744 (ECHS1, EHHADH, HADHA), as in step 14 of module M00087.
Step 16: trans-Dec-2-enoyl-CoA <=> Decanoyl-CoA. Decanoyl-CoA + NADP+ <=> trans-Dec-2-enoyl-CoA + NADPH + H+ (R04753, EC 1.3.1.38). Catalysed by mitochondrial enoyl-[acyl-carrier protein] reductase / trans-2-enoyl-CoA reductase: MECR.
Step 17: Decanoyl-CoA + Acetyl-CoA <=> 3-Oxododecanoyl-CoA. Reaction R04742 (ACAA2, 101005262, HADHB, ACAA1), as in step 12 of module M00087.
Step 18: 3-Oxododecanoyl-CoA <=> (S)-3-Hydroxydodecanoyl-CoA. Reaction R04741 (HADH, EHHADH, HADHA), as in step 11 of module M00087.
Step 19: (S)-3-Hydroxydodecanoyl-CoA <=> 2-trans-Dodecenoyl-CoA. Reaction R04170 (ECHS1, EHHADH, HADHA), as in step 10 of module M00087.
Step 20: 2-trans-Dodecenoyl-CoA <=> Lauroyl-CoA. Lauroyl-CoA + NADP+ <=> 2-trans-Dodecenoyl-CoA + NADPH + H+ (R03856, EC 1.3.1.38). Catalysed by mitochondrial enoyl-[acyl-carrier protein] reductase / trans-2-enoyl-CoA reductase: MECR.
Step 21: Lauroyl-CoA + Acetyl-CoA <=> 3-Oxotetradecanoyl-CoA. Reaction R03858 (ACAA2, 101005262, HADHB, ACAA1), as in step 8 of module M00087.
Step 22: 3-Oxotetradecanoyl-CoA <=> (S)-3-Hydroxytetradecanoyl-CoA. Reaction R04739 (HADH, EHHADH, HADHA), as in step 7 of module M00087.
Step 23: (S)-3-Hydroxytetradecanoyl-CoA <=> trans-Tetradec-2-enoyl-CoA. Reaction R04740 (ECHS1, EHHADH, HADHA), as in step 6 of module M00087.
Step 24: trans-Tetradec-2-enoyl-CoA <=> Tetradecanoyl-CoA. Tetradecanoyl-CoA + NADP+ <=> trans-Tetradec-2-enoyl-CoA + NADPH + H+ (R03989, EC 1.3.1.38). Catalysed by mitochondrial enoyl-[acyl-carrier protein] reductase / trans-2-enoyl-CoA reductase: MECR.
Step 25: Tetradecanoyl-CoA + Acetyl-CoA <=> 3-Oxopalmitoyl-CoA. Reaction R03991 (ACAA2, 101005262, HADHB, ACAA1), as in step 4 of module M00087.
Step 26: 3-Oxopalmitoyl-CoA <=> (S)-3-Hydroxyhexadecanoyl-CoA. Reaction R04737 (HADH, EHHADH, HADHA), as in step 3 of module M00087.
Step 27: (S)-3-Hydroxyhexadecanoyl-CoA <=> trans-Hexadec-2-enoyl-CoA. Reaction R04738 (ECHS1, EHHADH, HADHA), as in step 2 of module M00087.
Step 28: trans-Hexadec-2-enoyl-CoA <=> Palmitoyl-CoA. Palmitoyl-CoA + NADP+ <=> trans-Hexadec-2-enoyl-CoA + NADPH + H+ (R01278, EC 1.3.1.38). Catalysed by mitochondrial enoyl-[acyl-carrier protein] reductase / trans-2-enoyl-CoA reductase: MECR.

Cholesterol biosynthesis, FPP => cholesterol (module M00101, complete in this genome):
Step 1: trans,trans-Farnesyl diphosphate <=> Presqualene diphosphate. 2 trans,trans-Farnesyl diphosphate <=> Diphosphate + Presqualene diphosphate (R00702, EC 2.5.1.21). Catalysed by farnesyl-diphosphate farnesyltransferase: FDFT1 (101007572).
Step 2: Presqualene diphosphate <=> Squalene. Presqualene diphosphate + NADPH + H+ <=> Diphosphate + Squalene + NADP+ (R02872, EC 2.5.1.21). Catalysed by farnesyl-diphosphate farnesyltransferase: FDFT1.
Step 3: Squalene <=> (S)-2,3-Epoxysqualene. Squalene + Oxygen + [Reduced NADPH---hemoprotein reductase] <=> (S)-2,3-Epoxysqualene + [Oxidized NADPH---hemoprotein reductase] + H2O (R02874, EC 1.14.14.17). Catalysed by squalene monooxygenase: SQLE (101024819).
Step 4: (S)-2,3-Epoxysqualene <=> Lanosterol (R03199, EC 5.4.99.7). Catalysed by lanosterol synthase: LSS (101006026).
Step 5: Lanosterol <=> 4,4-Dimethyl-5alpha-cholesta-8,14,24-trien-3beta-ol. Lanosterol + 3 [Reduced NADPH---hemoprotein reductase] + 3 Oxygen <=> 4,4-Dimethyl-5alpha-cholesta-8,14,24-trien-3beta-ol + Formate + 3 [Oxidized NADPH---hemoprotein reductase] + 4 H2O (R05640, EC 1.14.14.154). Catalysed by sterol 14alpha-demethylase: CYP51A1 (101018881).
Step 6: 4,4-Dimethyl-5alpha-cholesta-8,14,24-trien-3beta-ol <=> 14-Demethyllanosterol. 14-Demethyllanosterol + NADP+ <=> 4,4-Dimethyl-5alpha-cholesta-8,14,24-trien-3beta-ol + NADPH + H+ (R05639, EC 1.3.1.70). Catalysed by Delta14-sterol reductase: TM7SF2 (101026856); Delta14-sterol reductase (lamin-B receptor): LBR (101015302).
Step 7: 14-Demethyllanosterol <=> 4alpha-Methylzymosterol-4-carboxylate. 14-Demethyllanosterol + 6 Ferrocytochrome b5 + 3 Oxygen + 6 H+ <=> 4alpha-Methylzymosterol-4-carboxylate + 6 Ferricytochrome b5 + 4 H2O (R07509, EC 1.14.18.9). Catalysed by methylsterol monooxygenase: MSMO1 (101014751).
Step 8: 4alpha-Methylzymosterol-4-carboxylate <=> 3-Keto-4-methylzymosterol. 4alpha-Methylzymosterol-4-carboxylate + NADP+ <=> 3-Keto-4-methylzymosterol + NADPH + H+ + CO2 (R07494, EC 1.1.1.170). Catalysed by sterol-4alpha-carboxylate 3-dehydrogenase (decarboxylating): NSDHL (101003162).
Step 9: 3-Keto-4-methylzymosterol <=> 4alpha-Methylzymosterol. 3-Keto-4-methylzymosterol + NADPH + H+ <=> 4alpha-Methylzymosterol + NADP+ (R07495, EC 1.1.1.270). Catalysed by 17beta-estradiol 17-dehydrogenase / 3beta-hydroxysteroid 3-dehydrogenase: HSD17B7 (101019563).
Step 10: 4alpha-Methylzymosterol <=> 4alpha-Carboxy-5alpha-cholesta-8,24-dien-3beta-ol. 4alpha-Methylzymosterol + 6 Ferrocytochrome b5 + 3 Oxygen + 6 H+ <=> 4alpha-Carboxy-5alpha-cholesta-8,24-dien-3beta-ol + 6 Ferricytochrome b5 + 4 H2O (R12403, EC 1.14.18.9). Catalysed by methylsterol monooxygenase: MSMO1.
Step 11: 4alpha-Carboxy-5alpha-cholesta-8,24-dien-3beta-ol <=> Zymosterone. 4alpha-Carboxy-5alpha-cholesta-8,24-dien-3beta-ol + NADP+ <=> Zymosterone + NADPH + H+ + CO2 (R12404, EC 1.1.1.170). Catalysed by sterol-4alpha-carboxylate 3-dehydrogenase (decarboxylating): NSDHL.
Step 12: Zymosterone <=> Zymosterol. Zymosterone + NADPH + H+ <=> Zymosterol + NADP+ (R12405, EC 1.1.1.270). Catalysed by 17beta-estradiol 17-dehydrogenase / 3beta-hydroxysteroid 3-dehydrogenase: HSD17B7.
Step 13: Zymosterol <=> 5alpha-Cholest-8-en-3beta-ol. Zymosterol + NADPH + H+ <=> 5alpha-Cholest-8-en-3beta-ol + NADP+ (R07498, EC 1.3.1.72). Catalysed by Delta24-sterol reductase: DHCR24 (101000886).
Step 14: 5alpha-Cholest-8-en-3beta-ol <=> Lathosterol. Lathosterol <=> 5alpha-Cholest-8-en-3beta-ol (R03353, EC 5.3.3.5). Catalysed by cholestenol Delta-isomerase: EBP (101005849).
Step 15: Lathosterol <=> 7-Dehydrocholesterol. Lathosterol + 2 Ferrocytochrome b5 + Oxygen + 2 H+ <=> 7-Dehydrocholesterol + 2 Ferricytochrome b5 + 2 H2O (R07215, EC 1.14.19.20). Catalysed by Delta7-sterol 5-desaturase: SC5D (101015312).
Step 16: 7-Dehydrocholesterol <=> Cholesterol. Cholesterol + NAD+ <=> 7-Dehydrocholesterol + NADH + H+ (R01451, EC 1.3.1.21). Catalysed by 7-dehydrocholesterol reductase: DHCR7 (101010909). Alternatively: Cholesterol + NADP+ <=> 7-Dehydrocholesterol + NADPH + H+ (R01456, EC 1.3.1.21). Catalysed by 7-dehydrocholesterol reductase: DHCR7.

N-glycan precursor biosynthesis (module M00055, complete in this genome):
Step 1: Dolichyl phosphate <=> N-Acetyl-D-glucosaminyldiphosphodolichol. UDP-N-acetyl-alpha-D-glucosamine + Dolichyl phosphate <=> UMP + N-Acetyl-D-glucosaminyldiphosphodolichol (R05969, EC 2.7.8.15). Catalysed by UDP-N-acetylglucosamine--dolichyl-phosphate N-acetylglucosaminephosphotransferase: DPAGT1 (101001369).
Step 2: N-Acetyl-D-glucosaminyldiphosphodolichol <=> N,N'-Chitobiosyldiphosphodolichol. UDP-N-acetyl-D-glucosamine + N-Acetyl-D-glucosaminyldiphosphodolichol <=> UDP + N,N'-Chitobiosyldiphosphodolichol (R05970, EC 2.4.1.141). Catalysed by beta-1,4-N-acetylglucosaminyltransferase: ALG13 (101005513); beta-1,4-N-acetylglucosaminyltransferase: ALG14 (101023322).
Step 3: N,N'-Chitobiosyldiphosphodolichol <=> (GlcNAc)2 (Man)1 (PP-Dol)1. GDP-D-mannose + N,N'-Chitobiosyldiphosphodolichol <=> GDP + G00003 (R05972, EC 2.4.1.142). Catalysed by beta-1,4-mannosyltransferase: ALG1 (101017965).
Step 4: (GlcNAc)2 (Man)1 (PP-Dol)1 <=> (GlcNAc)2 (Man)2 (PP-Dol)1. GDP-D-mannose + G00003 <=> GDP + G00004 (R05973, EC 2.4.1.132). Catalysed by alpha-1,3/alpha-1,6-mannosyltransferase: ALG2 (101016143).
Step 5: (GlcNAc)2 (Man)2 (PP-Dol)1 <=> (GlcNAc)2 (Man)3 (PP-Dol)1. GDP-D-mannose + G00004 <=> GDP + G00005 (R06238, EC 2.4.1.257). Catalysed by alpha-1,3/alpha-1,6-mannosyltransferase: ALG2.
Step 6: (GlcNAc)2 (Man)3 (PP-Dol)1 <=> (GlcNAc)2 (Man)4 (PP-Dol)1. G00005 + GDP-D-mannose <=> G10526 + GDP (R06127, EC 2.4.1.131). Catalysed by alpha-1,2-mannosyltransferase: ALG11 (101008720).
Step 7: (GlcNAc)2 (Man)4 (PP-Dol)1 <=> (GlcNAc)2 (Man)5 (PP-Dol)1. G10526 + GDP-D-mannose <=> G00006 + GDP (R06128, EC 2.4.1.131). Catalysed by alpha-1,2-mannosyltransferase: ALG11.
Step 8: (GlcNAc)2 (Man)5 (PP-Dol)1 <=> (GlcNAc)2 (Man)6 (PP-Dol)1. Dolichyl phosphate D-mannose + G00006 <=> Dolichyl phosphate + G10595 (R06258, EC 2.4.1.258). Catalysed by alpha-1,3-mannosyltransferase: ALG3 (101006830).
Step 9: (GlcNAc)2 (Man)6 (PP-Dol)1 <=> (GlcNAc)2 (Man)7 (PP-Dol)1. Dolichyl phosphate D-mannose + G10595 <=> Dolichyl phosphate + G10596 (R06259, EC 2.4.1.259). Catalysed by alpha-1,2-mannosyltransferase: ALG9 (101005216).
Step 10: (GlcNAc)2 (Man)7 (PP-Dol)1 <=> (GlcNAc)2 (Man)8 (PP-Dol)1. Dolichyl phosphate D-mannose + G10596 <=> Dolichyl phosphate + G10597 (R06260, EC 2.4.1.260). Catalysed by alpha-1,6-mannosyltransferase: ALG12 (101025888).
Step 11: (GlcNAc)2 (Man)8 (PP-Dol)1 <=> (GlcNAc)2 (Man)9 (PP-Dol)1. Dolichyl phosphate D-mannose + G10597 <=> Dolichyl phosphate + G00007 (R06261, EC 2.4.1.261). Catalysed by alpha-1,2-mannosyltransferase: ALG9.
Step 12: From the substrate of step 1: Dolichyl phosphate <=> Dolichyl beta-D-glucosyl phosphate. UDP-glucose + Dolichyl phosphate <=> UDP + Dolichyl beta-D-glucosyl phosphate (R01005, EC 2.4.1.117). Catalysed by dolichyl-phosphate beta-glucosyltransferase: ALG5 (101006511).
Step 13: Dolichyl beta-D-glucosyl phosphate + (GlcNAc)2 (Man)9 (PP-Dol)1 <=> (Glc)1 (GlcNAc)2 (Man)9 (PP-Dol)1. Dolichyl D-glucosyl phosphate + G00007 <=> Dolichyl phosphate + G10598 (R06262, EC 2.4.1.267). Catalysed by alpha-1,3-glucosyltransferase: ALG6 (101022604).
Step 14: (Glc)1 (GlcNAc)2 (Man)9 (PP-Dol)1 <=> (Glc)2 (GlcNAc)2 (Man)9 (PP-Dol)1. Dolichyl D-glucosyl phosphate + G10598 <=> Dolichyl phosphate + G10599 (R06263, EC 2.4.1.265). Catalysed by alpha-1,3-glucosyltransferase: ALG8 (101018645).
Step 15: (Glc)2 (GlcNAc)2 (Man)9 (PP-Dol)1 <=> (Glc)3 (GlcNAc)2 (Man)9 (PP-Dol)1. Dolichyl D-glucosyl phosphate + G10599 <=> Dolichyl phosphate + G00008 (R06264, EC 2.4.1.256). Catalysed by alpha-1,2-glucosyltransferase: ALG10 (101022253).

Citrate cycle (TCA cycle, Krebs cycle) (module M00009, complete in this genome):
Step 1: Acetyl-CoA + Oxaloacetate <=> Citrate. Citrate + CoA <=> Acetyl-CoA + H2O + Oxaloacetate (R00351, EC 2.3.3.1). Catalysed by citrate synthase: CS (101009798).
Step 2: Citrate <=> Isocitrate. Citrate <=> cis-Aconitate + H2O (R01325, EC 4.2.1.3). Catalysed by aconitate hydratase: ACO1 (100998477), ACO2 (101001219). Then: Isocitrate <=> cis-Aconitate + H2O (R01900, EC 4.2.1.3). Catalysed by aconitate hydratase: ACO1, ACO2. Alternatively: Citrate <=> Isocitrate (R01324, EC 4.2.1.3). Catalysed by aconitate hydratase: ACO1, ACO2.
Step 3: Isocitrate <=> 2-Oxoglutarate. Isocitrate + NADP+ <=> Oxalosuccinate + NADPH + H+ (R01899, EC 1.1.1.42). Catalysed by isocitrate dehydrogenase: IDH2 (101000038), IDH1 (101018737), 116275317. Then: Oxalosuccinate <=> 2-Oxoglutarate + CO2 (R00268, EC 1.1.1.42). Catalysed by isocitrate dehydrogenase: IDH2, IDH1, 116275317. Alternatively: Isocitrate + NADP+ <=> 2-Oxoglutarate + CO2 + NADPH + H+ (R00267, EC 1.1.1.42). Catalysed by isocitrate dehydrogenase: IDH2, IDH1, 116275317. Alternatively: Isocitrate + NAD+ <=> 2-Oxoglutarate + CO2 + NADH + H+ (R00709, EC 1.1.1.41). Catalysed by isocitrate dehydrogenase (NAD+): IDH3A (100998400), IDH3G (101017621), IDH3B (101020470).
Step 4: 2-Oxoglutarate + Enzyme N6-(lipoyl)lysine => [Dihydrolipoyllysine-residue succinyltransferase] S-succinyldihydrolipoyllysine. 2-Oxoglutarate + Thiamin diphosphate <=> 3-Carboxy-1-hydroxypropyl-ThPP + CO2 (R00621, EC 1.2.4.2). Catalysed by 2-oxoglutarate dehydrogenase E1 component: OGDH (101005917), OGDHL (101012285). Then: 3-Carboxy-1-hydroxypropyl-ThPP + Enzyme N6-(lipoyl)lysine <=> [Dihydrolipoyllysine-residue succinyltransferase] S-succinyldihydrolipoyllysine + Thiamin diphosphate (R03316, EC 1.2.4.2). Catalysed by 2-oxoglutarate dehydrogenase E1 component: OGDH, OGDHL. Alternatively: 2-Oxoglutarate + Enzyme N6-(lipoyl)lysine <=> [Dihydrolipoyllysine-residue succinyltransferase] S-succinyldihydrolipoyllysine + CO2 (R01700, EC 1.2.4.2). Catalysed by 2-oxoglutarate dehydrogenase E1 component: OGDH, OGDHL.
Step 5: [Dihydrolipoyllysine-residue succinyltransferase] S-succinyldihydrolipoyllysine => Succinyl-CoA + Enzyme N6-(dihydrolipoyl)lysine. Succinyl-CoA + Enzyme N6-(dihydrolipoyl)lysine <=> CoA + [Dihydrolipoyllysine-residue succinyltransferase] S-succinyldihydrolipoyllysine (R02570, EC 2.3.1.61). Catalysed by 2-oxoglutarate dehydrogenase E2 component (dihydrolipoamide succinyltransferase): DLST (101016936).
Step 6: Enzyme N6-(dihydrolipoyl)lysine <=> Enzyme N6-(lipoyl)lysine. Enzyme N6-(dihydrolipoyl)lysine + NAD+ <=> Enzyme N6-(lipoyl)lysine + NADH + H+ (R07618, EC 1.8.1.4). Catalysed by dihydrolipoyl dehydrogenase: DLD (101026160).
Step 7: Succinyl-CoA <=> Succinate. GTP + Succinate + CoA <=> GDP + Orthophosphate + Succinyl-CoA (R00432, EC 6.2.1.4). Catalysed by succinyl-CoA synthetase alpha subunit: SUCLG1 (101013865); succinyl-CoA synthetase beta subunit: SUCLA2 (101014506), SUCLG2 (101019365). Alternatively: ITP + Succinate + CoA <=> IDP + Orthophosphate + Succinyl-CoA (R00727, EC 6.2.1.4). Catalysed by succinyl-CoA synthetase alpha subunit: SUCLG1; succinyl-CoA synthetase beta subunit: SUCLA2, SUCLG2.
Step 8: Succinate <=> Fumarate. Quinone + Succinate <=> Hydroquinone + Fumarate (R02164, EC 1.3.5.1). Catalysed by succinate dehydrogenase (ubiquinone) flavoprotein subunit: 101025145, 116273554; succinate dehydrogenase (ubiquinone) iron-sulfur subunit: SDHB (101000070); succinate dehydrogenase (ubiquinone) cytochrome b560 subunit: 101001260, 101006239; succinate dehydrogenase (ubiquinone) membrane anchor subunit: 101002161, SDHD (101011036), 110741279.
Step 9: Fumarate <=> (S)-Malate. (S)-Malate <=> Fumarate + H2O (R01082, EC 4.2.1.2). Catalysed by fumarate hydratase, class II: FH (101002993).
Step 10: (S)-Malate <=> Oxaloacetate. (S)-Malate + NAD+ <=> Oxaloacetate + NADH + H+ (R00342, EC 1.1.1.37). Catalysed by malate dehydrogenase: MDH1 (101019100); malate dehydrogenase: MDH2 (101002779).

Pentose phosphate pathway (Pentose phosphate cycle) (module M00004, complete in this genome):
Step 1: beta-D-Glucose 6-phosphate <=> D-Glucono-1,5-lactone 6-phosphate. beta-D-Glucose 6-phosphate + NADP+ <=> D-Glucono-1,5-lactone 6-phosphate + NADPH + H+ (R02736, EC 1.1.1.363, 1.1.1.49). Catalysed by hexose-6-phosphate dehydrogenase: H6PD (100998776).
Step 2: D-Glucono-1,5-lactone 6-phosphate <=> 6-Phospho-D-gluconate. D-Glucono-1,5-lactone 6-phosphate + H2O <=> 6-Phospho-D-gluconate (R02035, EC 3.1.1.31). Catalysed by 6-phosphogluconolactonase: PGLS (101001527); hexose-6-phosphate dehydrogenase: H6PD.
Step 3: 6-Phospho-D-gluconate <=> D-Ribulose 5-phosphate. 6-Phospho-D-gluconate + NADP+ <=> D-Ribulose 5-phosphate + CO2 + NADPH + H+ (R01528, EC 1.1.1.44). Catalysed by 6-phosphogluconate dehydrogenase: PGD (101006798). Alternatively: 6-Phospho-D-gluconate + NAD+ <=> D-Ribulose 5-phosphate + CO2 + NADH + H+ (R10221, EC 1.1.1.343). Catalysed by 6-phosphogluconate dehydrogenase: PGD.
Step 4: D-Ribulose 5-phosphate <=> D-Xylulose 5-phosphate (R01529, EC 5.1.3.1). Catalysed by ribulose-phosphate 3-epimerase: RPE (101024373).
Step 5: From the product of step 3: D-Ribulose 5-phosphate <=> D-Ribose 5-phosphate. D-Ribose 5-phosphate <=> D-Ribulose 5-phosphate (R01056, EC 5.3.1.6). Catalysed by ribose 5-phosphate isomerase A: RPIA (101007609).
Step 6: D-Ribose 5-phosphate + D-Xylulose 5-phosphate <=> Sedoheptulose 7-phosphate + D-Glyceraldehyde 3-phosphate. Sedoheptulose 7-phosphate + D-Glyceraldehyde 3-phosphate <=> D-Ribose 5-phosphate + D-Xylulose 5-phosphate (R01641, EC 2.2.1.1). Catalysed by transketolase: TKTL1 (100137261), TKT (101003112), TKTL2 (101007789).
Step 7: Sedoheptulose 7-phosphate + D-Glyceraldehyde 3-phosphate <=> D-Erythrose 4-phosphate + D-Fructose 6-phosphate (R08575, EC 2.2.1.2). Catalysed by transaldolase: TALDO1 (101009476).
Step 8: D-Erythrose 4-phosphate + D-Xylulose 5-phosphate <=> D-Fructose 6-phosphate + D-Glyceraldehyde 3-phosphate. D-Fructose 6-phosphate + D-Glyceraldehyde 3-phosphate <=> D-Erythrose 4-phosphate + D-Xylulose 5-phosphate (R01067, EC 2.2.1.1). Catalysed by transketolase: TKTL1, TKT, TKTL2.
Step 9: D-Fructose 6-phosphate <=> alpha-D-Glucose 6-phosphate. alpha-D-Glucose 6-phosphate <=> D-Fructose 6-phosphate (R13199, EC 5.3.1.9). Catalysed by glucose-6-phosphate isomerase: GPI (103880044).
Step 10: alpha-D-Glucose 6-phosphate <=> beta-D-Glucose 6-phosphate (R02739, EC 5.3.1.9). Catalysed by glucose-6-phosphate isomerase: GPI.

Glycolysis (Embden-Meyerhof pathway), glucose => pyruvate (module M00001, complete in this genome):
Step 1: alpha-D-Glucose <=> alpha-D-Glucose 6-phosphate. ATP + alpha-D-Glucose <=> ADP + alpha-D-Glucose 6-phosphate (R01786, EC 2.7.1.1, 2.7.1.2). Catalysed by hexokinase: HK3 (101022816), HK2 (101024623), HK1 (101025527), HKDC1 (101026703); glucokinase: GCK (101010803). Alternatively: alpha-D-Glucose + ADP <=> alpha-D-Glucose 6-phosphate + AMP (R09085, EC 2.7.1.147). Catalysed by ADP-dependent glucokinase: ADPGK (101013948).
Step 2: alpha-D-Glucose 6-phosphate <=> D-Fructose 6-phosphate. Reaction R13199 (GPI), as in step 9 of module M00004.
Step 3: D-Fructose 6-phosphate <=> D-Fructose 1,6-bisphosphate. ATP + D-Fructose 6-phosphate <=> ADP + D-Fructose 1,6-bisphosphate (R00756, EC 2.7.1.11). Catalysed by 6-phosphofructokinase 1: PFKM (100999609), PFKP (101018481), PFKL (101025579).
Step 4: D-Fructose 1,6-bisphosphate <=> Glycerone phosphate + D-Glyceraldehyde 3-phosphate (R01068, EC 4.1.2.13). Catalysed by fructose-bisphosphate aldolase, class I: ALDOC (100998360), ALDOB (101006379), 101012125, 101017948.
Step 5: Glycerone phosphate <=> D-Glyceraldehyde 3-phosphate. D-Glyceraldehyde 3-phosphate <=> Glycerone phosphate (R01015, EC 5.3.1.1). Catalysed by triosephosphate isomerase (TIM): TPI1 (100998431), 101004925, 101022885.
Step 6: D-Glyceraldehyde 3-phosphate <=> 3-Phospho-D-glyceroyl phosphate. D-Glyceraldehyde 3-phosphate + Orthophosphate + NAD+ <=> 3-Phospho-D-glyceroyl phosphate + NADH + H+ (R01061, EC 1.2.1.12). Catalysed by glyceraldehyde 3-phosphate dehydrogenase (phosphorylating): GAPDH (100126722), 101015786; glyceraldehyde-3-phosphate dehydrogenase (phosphorylating), spermatogenic: GAPDHS (101008012).
Step 7: 3-Phospho-D-glyceroyl phosphate <=> 3-Phospho-D-glycerate. ATP + 3-Phospho-D-glycerate <=> ADP + 3-Phospho-D-glyceroyl phosphate (R01512, EC 2.7.2.3). Catalysed by phosphoglycerate kinase: PGK1 (101015007), PGK2 (101022427).
Step 8: 3-Phospho-D-glycerate <=> 2-Phospho-D-glycerate. 2-Phospho-D-glycerate <=> 3-Phospho-D-glycerate (R01518, EC 5.4.2.11). Catalysed by 2,3-bisphosphoglycerate-dependent phosphoglycerate mutase: PGAM1 (101012162), PGAM2 (101013898); bisphosphoglycerate/phosphoglycerate mutase: BPGM (101022185).
Step 9: 2-Phospho-D-glycerate <=> Phosphoenolpyruvate. 2-Phospho-D-glycerate <=> Phosphoenolpyruvate + H2O (R00658, EC 4.2.1.11). Catalysed by enolase 1/2/3: ENO2 (101001104), 101014750, ENO3 (101022987), ENO1 (101024366); enolase 4: ENO4 (101019328).
Step 10: Phosphoenolpyruvate <=> Pyruvate. ATP + Pyruvate <=> ADP + Phosphoenolpyruvate (R00200, EC 2.7.1.40). Catalysed by pyruvate kinase: PKM (101008966); pyruvate kinase isozymes R/L: PKLR (101016119).

O-glycan biosynthesis, mannose type (core M3) (module M00872, complete in this genome):
Step 1: Dolichyl phosphate D-mannose + [Protein]-L-serine <=> (Man)1 (Ser/Thr)1. Dolichyl phosphate D-mannose + [Protein]-L-serine <=> Dolichyl phosphate + G13027 (R07620, EC 2.4.1.109). Catalysed by dolichyl-phosphate-mannose-protein mannosyltransferase: POMT1 (101001715), POMT2 (101006321).
Step 2: (Man)1 (Ser/Thr)1 <=> (GlcNAc)1 (Man)1 (Ser/Thr)1. UDP-N-acetyl-D-glucosamine + G13027 <=> UDP + G13087 (R11407, EC 2.4.1.312). Catalysed by protein O-mannose beta-1,4-N-acetylglucosaminyltransferase: POMGNT2 (101000326).
Step 3: (GlcNAc)1 (Man)1 (Ser/Thr)1 <=> O-mannose core M3. G13087 + UDP-N-acetyl-D-galactosamine <=> O-mannose core M3 + UDP (R12292, EC 2.4.1.313). Catalysed by beta-1,3-N-acetylgalactosaminyltransferase 2: B3GALNT2 (101022522).
Step 4: O-mannose core M3 <=> Phospho-core M3. O-mannose core M3 + ATP <=> Phospho-core M3 + ADP (R12293, EC 2.7.1.183). Catalysed by glycoprotein-mannosyl O6-kinase: POMK (101024701).
Step 5: New starting compound: CTP + D-Ribitol 5-phosphate <=> CDP-ribitol. CTP + D-Ribitol 5-phosphate <=> Diphosphate + CDP-ribitol (R02921, EC 2.7.7.40). Catalysed by D-ribitol-5-phosphate cytidylyltransferase: CRPPA (101002318), 116274517.
Step 6: CDP-ribitol + Phospho-core M3 <=> (GalNAc)1 (GlcNAc)1 (Man)1 (Rib-ol)1 (P)2 (Ser/Thr)1. Phospho-core M3 + CDP-ribitol <=> G13093 + CMP (R12294, EC 2.7.8.-). Catalysed by fukutin: 101019916, FKTN (110741375).
Step 7: (GalNAc)1 (GlcNAc)1 (Man)1 (Rib-ol)1 (P)2 (Ser/Thr)1 <=> (GalNAc)1 (GlcNAc)1 (Man)1 (Rib-ol)2 (P)3 (Ser/Thr)1. G13093 + CDP-ribitol <=> G13094 + CMP (R12295, EC 2.7.8.-). Catalysed by fukutin-related protein: FKRP (101014394).
Step 8: (GalNAc)1 (GlcNAc)1 (Man)1 (Rib-ol)2 (P)3 (Ser/Thr)1 <=> (GalNAc)1 (GlcNAc)1 (Man)1 (Rib-ol)2 (Xyl)1 (P)3 (Ser/Thr)1. UDP-D-xylose + G13094 <=> UDP + G13095 (R12244, EC 2.4.2.61). Catalysed by alpha-dystroglycan beta1,4-xylosyltransferase: RXYLT1 (101025195).
Step 9: (GalNAc)1 (GlcNAc)1 (Man)1 (Rib-ol)2 (Xyl)1 (P)3 (Ser/Thr)1 <=> (GalNAc)1 (GlcA)1 (GlcNAc)1 (Man)1 (Rib-ol)2 (Xyl)1 (P)3 (Ser/Thr)1. G13095 + UDP-D-glucuronate <=> G13096 + UDP (R12296, EC 2.4.1.-). Catalysed by beta-1,4-glucuronyltransferase 1: B4GAT1 (100999526).
Step 10: (GalNAc)1 (GlcA)1 (GlcNAc)1 (Man)1 (Rib-ol)2 (Xyl)1 (P)3 (Ser/Thr)1 <=> (GalNAc)1 (GlcA)1 (GlcNAc)1 (Man)1 (Rib-ol)2 (Xyl)2 (P)3 (Ser/Thr)1. G13096 + UDP-D-xylose <=> G13097 + UDP (R12297, EC 2.4.2.-). Catalysed by glycosyltransferase-like protein LARGE: LARGE2 (101010541), LARGE1 (101026349).
Step 11: (GalNAc)1 (GlcA)1 (GlcNAc)1 (Man)1 (Rib-ol)2 (Xyl)2 (P)3 (Ser/Thr)1 <=> (GalNAc)1 (GlcA)2 (GlcNAc)1 (Man)1 (Rib-ol)2 (Xyl)2 (P)3 (Ser/Thr)1. G13097 + UDP-D-glucuronate <=> G13098 + UDP (R12298, EC 2.4.1.-). Catalysed by glycosyltransferase-like protein LARGE: LARGE2, LARGE1.

De novo purine biosynthesis, PRPP + glutamine => IMP (module M00048, complete in this genome):
Step 1: 5-Phospho-alpha-D-ribose 1-diphosphate + L-Glutamine <=> 5-Phosphoribosylamine. 5-Phosphoribosylamine + Diphosphate + L-Glutamate <=> L-Glutamine + 5-Phospho-alpha-D-ribose 1-diphosphate + H2O (R01072, EC 2.4.2.14). Catalysed by amidophosphoribosyltransferase: PPAT (101011537).
Step 2: 5-Phosphoribosylamine <=> 5'-Phosphoribosylglycinamide. ATP + 5-Phosphoribosylamine + Glycine <=> ADP + Orthophosphate + 5'-Phosphoribosylglycinamide (R04144, EC 6.3.4.13). Catalysed by phosphoribosylamine--glycine ligase / phosphoribosylglycinamide formyltransferase / phosphoribosylformylglycinamidine cyclo-ligase: GART (100137547).
Step 3: 5'-Phosphoribosylglycinamide <=> 5'-Phosphoribosyl-N-formylglycinamide. 10-Formyltetrahydrofolate + 5'-Phosphoribosylglycinamide <=> Tetrahydrofolate + 5'-Phosphoribosyl-N-formylglycinamide (R04325, EC 2.1.2.2). Catalysed by phosphoribosylamine--glycine ligase / phosphoribosylglycinamide formyltransferase / phosphoribosylformylglycinamidine cyclo-ligase: GART.
Step 4: 5'-Phosphoribosyl-N-formylglycinamide <=> 2-(Formamido)-N1-(5'-phosphoribosyl)acetamidine. ATP + 5'-Phosphoribosyl-N-formylglycinamide + L-Glutamine + H2O <=> ADP + Orthophosphate + 2-(Formamido)-N1-(5'-phosphoribosyl)acetamidine + L-Glutamate (R04463, EC 6.3.5.3). Catalysed by phosphoribosylformylglycinamidine synthase: PFAS (101027006).
Step 5: 2-(Formamido)-N1-(5'-phosphoribosyl)acetamidine <=> Aminoimidazole ribotide. ATP + 2-(Formamido)-N1-(5'-phosphoribosyl)acetamidine <=> ADP + Orthophosphate + Aminoimidazole ribotide (R04208, EC 6.3.3.1). Catalysed by phosphoribosylamine--glycine ligase / phosphoribosylglycinamide formyltransferase / phosphoribosylformylglycinamidine cyclo-ligase: GART.
Step 6: Aminoimidazole ribotide <=> 5-Carboxyamino-1-(5-phospho-D-ribosyl)imidazole. Reaction R07404. No gene is listed for this step.
Step 7: 5-Carboxyamino-1-(5-phospho-D-ribosyl)imidazole <=> 1-(5-Phospho-D-ribosyl)-5-amino-4-imidazolecarboxylate. Reaction R07405. No gene is listed for this step.
* Alternative to steps 6-7: Aminoimidazole ribotide <=> 1-(5-Phospho-D-ribosyl)-5-amino-4-imidazolecarboxylate. 1-(5-Phospho-D-ribosyl)-5-amino-4-imidazolecarboxylate <=> Aminoimidazole ribotide + CO2 (R04209, EC 4.1.1.21). Catalysed by phosphoribosylaminoimidazole carboxylase / phosphoribosylaminoimidazole-succinocarboxamide synthase: PAICS (101011883), 103884449.
Step 8: 1-(5-Phospho-D-ribosyl)-5-amino-4-imidazolecarboxylate <=> 1-(5'-Phosphoribosyl)-5-amino-4-(N-succinocarboxamide)-imidazole. ATP + 1-(5-Phospho-D-ribosyl)-5-amino-4-imidazolecarboxylate + L-Aspartate <=> ADP + Orthophosphate + 1-(5'-Phosphoribosyl)-5-amino-4-(N-succinocarboxamide)-imidazole (R04591, EC 6.3.2.6). Catalysed by phosphoribosylaminoimidazole carboxylase / phosphoribosylaminoimidazole-succinocarboxamide synthase: PAICS, 103884449.
